Cardiolipin Biosynthesis CL(10:0(3-OH)/15:0/10:0(3-OH)/15:0) (SMP0674945)

Organism: Pseudomonas aeruginosa (strain PA7)
Category: Metabolite Pathway / Metabolic
Propagated by homology from SMP0631275

Description
Phospholipids are membrane components in E. coli. The major phospholipids of E. coli are phosphatidylethanolamine, phosphatidylglycerol, and cardiolipin. All phospholipids contain sn-glycerol-3-phosphate esterified with fatty acids at the sn-1 and sn-2 positions. The reaction starts from a glycerone phosphate (dihydroxyacetone phosphate) produced in glycolysis. The glycerone phosphate is transformed into an sn-glycerol 3-phosphate (glycerol 3 phosphate) by NADPH-driven glycerol-3-phosphate dehydrogenase. sn-Glycerol 3-phosphate is transformed to a 1-acyl-sn-glycerol 3-phosphate (lysophosphatidic acid). This can be achieved by an sn-glycerol-3-phosphate acyltransferase that interacts either with a long-chain acyl-CoA or with an acyl-[acp]. The 1-acyl-sn-glycerol 3-phosphate is transformed into a 1,2-diacyl-sn-glycerol 3-phosphate (phosphatidic acid) through a 1-acylglycerol-3-phosphate O-acyltransferase. This compound is then converted into a CPD-diacylglycerol through a CTP phosphatidate cytididyltransferase. CPD-diacylglycerol can be transformed either into an L-1-phosphatidylserine or an L-1-phosphatidylglycerol-phosphate through a phosphatidylserine synthase or a phosphatidylglycerophosphate synthase, respectively. The L-1-phosphatidylserine transforms into L-1-phosphatidylethanolamine through a phosphatidylserine decarboxylase. On the other hand, L-1-phosphatidylglycerol-phosphate gets transformed into an L-1-phosphatidyl-glycerol through a phosphatidylglycerophosphatase. These 2 products combine to produce a cardiolipin and an ethanolamine. The L-1 phosphatidyl-glycerol can also interact with cardiolipin synthase resulting in a glycerol and a cardiolipin.